Nitrogen cycle - Petrimonas sp. IBARAKI
KEGG pathway pet01310
Organism: Petrimonas sp. IBARAKI (Prokaryotes > Bacteria > Bacteroidota > Petrimonas)
Derived from the reference map by orthology, which does not show that the pathway is active here.
Only part of this genome's gene assignments is listed here.
Class: Pathway map

## Reactions
Nitric oxide => Nitrous oxide. 2 Nitric oxide + 2 Ferrocytochrome c + 2 H+ <=> Nitrous oxide + 2 Ferricytochrome c + H2O (R00294, EC 1.7.2.5). Catalysed by nitric oxide reductase subunit B: PEIBARAKI_5737.
Nitrite => Ammonia. Ammonia + 2 H2O + 6 Ferricytochrome c <=> Nitrite + 6 Ferrocytochrome c + 6 H+ (R05712, EC 1.7.2.2). Catalysed by nitrite reductase (cytochrome c-552): PEIBARAKI_5118.
